Purine metabolism in an organism or community that the file does not name
Subsystem of P2_F2 (Mvgnu/glyclact), a genome-scale metabolic model of an organism or community that the file does not name. It holds 4 reactions and 3 genes.
The model file names no subsystems; reactions are grouped by the subsystem or pathway that their identifiers have in BiGG, VMH, KEGG or MetaCyc, so a group may be only a fragment of its pathway.

1. ATAH_1
   Allantoate + H2O <-> (-)-Ureidoglycolate + Urea  (cytosol)
   Genes: GBIGEBHN_01008

2. GDPDPKE
   ATP + GTP + 6 H+ -> AMP + PppGpp  (cytosol)
   Genes: GBIGEBHN_03832

3. PPGPPDPE
   H2O + PppGpp -> GTP + 7 H+ + Diphosphate  (cytosol)
   Genes: GBIGEBHN_03832

4. Ribosylpyrimidine nucleosidase (GNNUC), EC 3.2.2.1, 3.2.2.8
   Guanosine + H2O -> Guanine + D-Ribose  (cytosol)
   Genes: GBIGEBHN_00582
   Rhea 30771, 30772; KEGG R01677; MetaNetX MNXR100392